One subsystem of Path2Models BMID000000141706, a genome-scale metabolic model of Midichloria mitochondrii (strain IricVA): 2 reactions and 3 genes.
The model assigns no subsystems; reactions are grouped by the KEGG pathway of their KEGG reaction, so a group may be only a fragment of its pathway. Arrows are two-way because the pipeline did not curate directions.

1. D-Ribulose-5-phosphate 3-epimerase, EC 5.1.3.1
   D-xylulose 5-phosphate(2-) ⇌ D-ribulose 5-phosphate(2-)  (intracellular)
   Genes: midi_01128
   KEGG R01529

2. UTP:alpha-D-glucose-1-phosphate uridylyltransferase, EC 2.7.7.9
   H(+) + diphosphate(3-) + UDP-D-glucose(2-) ⇌ H(+) + UTP (3-) + alpha-D-glucose 1-phosphate(2-)  (intracellular)
   Genes: midi_00749 or MetaCyc_GI3H_748_MONOMER
   KEGG R00289

Genes: midi_01128, midi_00749, MetaCyc_GI3H_748_MONOMER

Subsystem: Pentose and glucuronate interconversions